A KEGG organism pathway
Organism: Bacillus amyloliquefaciens DSM 7 (Prokaryotes > Bacteria > Bacilli > Bacillus)
Genes are placed on KEGG's reference pathway by orthology. The organism may not use every step.

Reaction sequence 1
(1) Acetyl-CoA <=> Acetyl phosphate. Acetyl-CoA + Orthophosphate <=> CoA + Acetyl phosphate (R00230, EC 2.3.1.8). Catalysed by phosphate acetyltransferase: pta (BAMF_3598).
(2) Acetyl phosphate <=> Acetate. ATP + Acetate <=> ADP + Acetyl phosphate (R00315, EC 2.7.2.1). Catalysed by acetate kinase: ackA (BAMF_2739).

Further reactions
L-Glutamate => 2-Oxoglutarate. L-Glutamate + NAD+ + H2O <=> 2-Oxoglutarate + Ammonia + NADH + H+ (R00243, EC 1.4.1.2). Catalysed by glutamate dehydrogenase: gudB (BAMF_2197), rocG (BAMF_3614).
Taurine => 5-L-Glutamyl-taurine. (5-L-Glutamyl)-peptide + Taurine <=> Peptide + 5-L-Glutamyl-taurine (R01687, EC 2.3.2.2). Catalysed by gamma-glutamyltranspeptidase / glutathione hydrolase: ggt (BAMF_1946), ywrD (BAMF_3454).
Taurine + Pyruvate <=> Sulfoacetaldehyde + L-Alanine (R05652, EC 2.6.1.77). Catalysed by taurine-pyruvate aminotransferase: yhxA (BAMF_1022).
L-Alanine <=> Pyruvate. L-Alanine + NAD+ + H2O <=> Pyruvate + Ammonia + NADH + H+ (R00396, EC 1.4.1.1). Catalysed by alanine dehydrogenase: ald (BAMF_2989).

Name of this pathway: Taurine and hypotaurine metabolism - Bacillus amyloliquefaciens DSM 7
KEGG pathway bao00430
Class: Metabolism > Metabolism of other amino acids

Modules complete in this genome
Phosphate acetyltransferase-acetate kinase pathway, acetyl-CoA => acetate (M00579)
